# Pentose phosphate pathway - Citrobacter sp. CFNIH10
KEGG pathway cir00030
Organism: Citrobacter sp. CFNIH10 (Prokaryotes > Bacteria > Enterobacteria > Citrobacter)
Genes are placed on KEGG's reference pathway by orthology. The organism may not use every step.
Class: Metabolism > Carbohydrate metabolism

The pentose phosphate pathway is a process of glucose turnover that produces NADPH as reducing equivalents and pentoses as essential parts of nucleotides. There are two different phases in the pathway. One is irreversible oxidative phase in which glucose-6P is converted to ribulose-5P by oxidative decarboxylation, and NADPH is generated. The other is reversible non-oxidative phase in which phosphorylated sugars are interconverted to generate xylulose-5P, ribulose-5P, and ribose-5P. Phosphoribosyl pyrophosphate (PRPP) formed from ribose-5P is an activated compound used in the biosynthesis of histidine and purine/pyrimidine nucleotides. This pathway map also shows the Entner-Doudoroff pathway where 6-P-gluconate is dehydrated and then cleaved into pyruvate and glyceraldehyde-3P.

## Pentose phosphate pathway (Pentose phosphate cycle) (module M00004, complete in this genome)
1) beta-D-Glucose 6-phosphate => D-Glucono-1,5-lactone 6-phosphate. beta-D-Glucose 6-phosphate + NADP+ <=> D-Glucono-1,5-lactone 6-phosphate + NADPH + H+ (R02736, EC 1.1.1.363, 1.1.1.49). Catalysed by glucose-6-phosphate 1-dehydrogenase: zwf (C2U53_24340). Alternatively: beta-D-Glucose 6-phosphate + NAD+ <=> D-Glucono-1,5-lactone 6-phosphate + NADH + H+ (R10907, EC 1.1.1.363). Catalysed by glucose-6-phosphate 1-dehydrogenase: zwf.
2) D-Glucono-1,5-lactone 6-phosphate => 6-Phospho-D-gluconate. D-Glucono-1,5-lactone 6-phosphate + H2O <=> 6-Phospho-D-gluconate (R02035, EC 3.1.1.31). Catalysed by 6-phosphogluconolactonase: C2U53_17470.
3) 6-Phospho-D-gluconate => D-Ribulose 5-phosphate. 6-Phospho-D-gluconate + NADP+ <=> D-Ribulose 5-phosphate + CO2 + NADPH + H+ (R01528, EC 1.1.1.44). Catalysed by 6-phosphogluconate dehydrogenase: C2U53_26210. Alternatively: 6-Phospho-D-gluconate + NAD+ <=> D-Ribulose 5-phosphate + CO2 + NADH + H+ (R10221, EC 1.1.1.343). Catalysed by 6-phosphogluconate dehydrogenase: C2U53_26210.
4) D-Ribulose 5-phosphate <=> D-Xylulose 5-phosphate (R01529, EC 5.1.3.1). Catalysed by ribulose-phosphate 3-epimerase: C2U53_07535, C2U53_13395.
5) From the product of step 3: D-Ribulose 5-phosphate <=> D-Ribose 5-phosphate. D-Ribose 5-phosphate <=> D-Ribulose 5-phosphate (R01056, EC 5.3.1.6). Catalysed by ribose 5-phosphate isomerase A: C2U53_13880.
6) D-Ribose 5-phosphate + D-Xylulose 5-phosphate <=> Sedoheptulose 7-phosphate + D-Glyceraldehyde 3-phosphate. Sedoheptulose 7-phosphate + D-Glyceraldehyde 3-phosphate <=> D-Ribose 5-phosphate + D-Xylulose 5-phosphate (R01641, EC 2.2.1.1). Catalysed by transketolase: tkt (C2U53_05055), C2U53_16460, C2U53_16465, tkt (C2U53_28650).
7) Sedoheptulose 7-phosphate + D-Glyceraldehyde 3-phosphate <=> D-Erythrose 4-phosphate + D-Fructose 6-phosphate (R08575, EC 2.2.1.2). Catalysed by transaldolase: tal (C2U53_04865), tal (C2U53_28645).
8) D-Erythrose 4-phosphate + D-Xylulose 5-phosphate <=> D-Fructose 6-phosphate + D-Glyceraldehyde 3-phosphate. D-Fructose 6-phosphate + D-Glyceraldehyde 3-phosphate <=> D-Erythrose 4-phosphate + D-Xylulose 5-phosphate (R01067, EC 2.2.1.1). Catalysed by transketolase: tkt, C2U53_16460, C2U53_16465.
9) D-Fructose 6-phosphate <=> alpha-D-Glucose 6-phosphate. alpha-D-Glucose 6-phosphate <=> D-Fructose 6-phosphate (R13199, EC 5.3.1.9). Catalysed by glucose-6-phosphate isomerase: C2U53_11590; glucose-6-phosphate isomerase, archaeal: C2U53_04755, C2U53_04760.
10) alpha-D-Glucose 6-phosphate <=> beta-D-Glucose 6-phosphate (R02739, EC 5.3.1.9). Catalysed by glucose-6-phosphate isomerase: C2U53_11590; glucose-6-phosphate isomerase, archaeal: C2U53_04755, C2U53_04760.

## Entner-Doudoroff pathway, glucose-6P => glyceraldehyde-3P + pyruvate (module M00008, complete in this genome)
1) beta-D-Glucose 6-phosphate => D-Glucono-1,5-lactone 6-phosphate. Reaction R02736 (zwf), as in step 1 of module M00004.
2) D-Glucono-1,5-lactone 6-phosphate => 6-Phospho-D-gluconate. Reaction R02035 (C2U53_17470), as in step 2 of module M00004.
3) 6-Phospho-D-gluconate => 2-Dehydro-3-deoxy-6-phospho-D-gluconate. 6-Phospho-D-gluconate <=> 2-Dehydro-3-deoxy-6-phospho-D-gluconate + H2O (R02036, EC 4.2.1.12). Catalysed by phosphogluconate dehydratase: edd (C2U53_24335).
4) 2-Dehydro-3-deoxy-6-phospho-D-gluconate <=> D-Glyceraldehyde 3-phosphate + Pyruvate (R05605, EC 4.1.2.14). Catalysed by 2-dehydro-3-deoxyphosphogluconate aldolase / (4S)-4-hydroxy-2-oxoglutarate aldolase: C2U53_24330; 2-dehydro-3-deoxy-phosphogluconate aldolase: C2U53_09380.

## Formaldehyde assimilation, ribulose monophosphate pathway (module M00345, partly present)
1) D-Ribulose 5-phosphate + Formaldehyde <=> D-arabino-Hex-3-ulose 6-phosphate. Reaction R05338. No gene is listed for this step.
2) D-arabino-Hex-3-ulose 6-phosphate <=> D-Fructose 6-phosphate. Reaction R05339. No gene is listed for this step.
3) D-Fructose 6-phosphate => D-Fructose 1,6-bisphosphate. ATP + D-Fructose 6-phosphate <=> ADP + D-Fructose 1,6-bisphosphate (R00756, EC 2.7.1.11). Catalysed by 6-phosphofructokinase 1: C2U53_10700, pfkA (C2U53_10855); 6-phosphofructokinase 2: C2U53_21110.
4) D-Fructose 1,6-bisphosphate <=> D-Glyceraldehyde 3-phosphate. D-Fructose 1,6-bisphosphate <=> Glycerone phosphate + D-Glyceraldehyde 3-phosphate (R01068, EC 4.1.2.13). Catalysed by fructose-bisphosphate aldolase, class II: fba (C2U53_15575), C2U53_05010, C2U53_10715; fructose-bisphosphate aldolase, class I: C2U53_26430.

## Further reactions
- D-Ribose 5-phosphate <=> 5-Phospho-alpha-D-ribose 1-diphosphate. ATP + D-Ribose 5-phosphate <=> AMP + 5-Phospho-alpha-D-ribose 1-diphosphate (R01049, EC 2.7.6.1). Catalysed by ribose-phosphate pyrophosphokinase: C2U53_23485.
- 2-Dehydro-3-deoxy-D-gluconate => 2-Dehydro-3-deoxy-6-phospho-D-gluconate. ATP + 2-Dehydro-3-deoxy-D-gluconate <=> ADP + 2-Dehydro-3-deoxy-6-phospho-D-gluconate (R01541, EC 2.7.1.45). Catalysed by 2-dehydro-3-deoxygluconokinase: C2U53_08485, C2U53_08660.
- D-Fructose 1,6-bisphosphate => D-Fructose 6-phosphate. D-Fructose 1,6-bisphosphate + H2O <=> D-Fructose 6-phosphate + Orthophosphate (R00762, EC 3.1.3.11). Catalysed by fructose-1,6-bisphosphatase II: glpX (C2U53_10925), glpX (C2U53_05035); fructose-1,6-bisphosphatase I: C2U53_12905.
- alpha-D-Glucose 6-phosphate <=> beta-D-Fructose 6-phosphate (R02740, EC 5.3.1.9). Catalysed by glucose-6-phosphate isomerase: C2U53_11590; glucose-6-phosphate isomerase, archaeal: C2U53_04755, C2U53_04760.
- D-Gluconic acid => 6-Phospho-D-gluconate. ATP + D-Gluconic acid <=> ADP + 6-Phospho-D-gluconate (R01737, EC 2.7.1.12). Catalysed by gluconokinase: C2U53_07890, idnK (C2U53_13230).
- D-Gluconic acid <=> 2-Keto-D-gluconic acid. D-Gluconic acid + NADP+ <=> 2-Keto-D-gluconic acid + NADPH + H+ (R01739, EC 1.1.1.215). Catalysed by glyoxylate/hydroxypyruvate/2-ketogluconate reductase: C2U53_08670.
- D-Ribose <=> D-Ribose 5-phosphate. ATP + D-Ribose <=> ADP + D-Ribose 5-phosphate (R01051, EC 2.7.1.15). Catalysed by ribokinase: C2U53_09925, rbsK (C2U53_09520).
- alpha-D-Ribose 1-phosphate <=> D-Ribose 5-phosphate (R01057, EC 5.4.2.2, 5.4.2.7). Catalysed by phosphoglucomutase: C2U53_01415, C2U53_16980; phosphopentomutase: deoB (C2U53_13835).
- 2-Deoxy-D-ribose 1-phosphate <=> 2-Deoxy-D-ribose 5-phosphate (R02749, EC 5.4.2.7). Catalysed by phosphopentomutase: deoB.
- 2-Deoxy-D-ribose 5-phosphate <=> D-Glyceraldehyde 3-phosphate. 2-Deoxy-D-ribose 5-phosphate <=> D-Glyceraldehyde 3-phosphate + Acetaldehyde (R01066, EC 4.1.2.4). Catalysed by deoxyribose-phosphate aldolase: C2U53_13825.
- Deoxyribose <=> 2-Deoxy-D-ribose 5-phosphate. 2-Deoxy-D-ribose 5-phosphate + ADP <=> Deoxyribose + ATP (R02750, EC 2.7.1.15, 2.7.1.229). Catalysed by ribokinase: C2U53_09925, rbsK.
- D-Glucose => D-Glucono-1,5-lactone. D-Glucose + Ubiquinone <=> D-Glucono-1,5-lactone + Ubiquinol (R06620, EC 1.1.5.2). Catalysed by quinoprotein glucose dehydrogenase: C2U53_04220.
- D-Ribose 1,5-bisphosphate => 5-Phospho-alpha-D-ribose 1-diphosphate. D-Ribose 1,5-bisphosphate + ATP <=> 5-Phospho-alpha-D-ribose 1-diphosphate + ADP (R06836, EC 2.7.4.23). Catalysed by ribose 1,5-bisphosphokinase: C2U53_12060.
- 2-Amino-2-deoxy-D-gluconate => D-Glucosaminate-6-phosphate. 2-Amino-2-deoxy-D-gluconate + Protein N(pi)-phospho-L-histidine <=> D-Glucosaminate-6-phosphate + Protein histidine (R10407, EC 2.7.1.203). Catalysed by D-glucosaminate PTS system EIIA component: C2U53_09405; D-glucosaminate PTS system EIIB component: C2U53_09400; D-glucosaminate PTS system EIIC component: C2U53_09395; D-glucosaminate PTS system EIID component: C2U53_09390, C2U53_04750.
- D-Glucosaminate-6-phosphate => 2-Dehydro-3-deoxy-6-phospho-D-gluconate. D-Glucosaminate-6-phosphate <=> 2-Dehydro-3-deoxy-6-phospho-D-gluconate + Ammonia (R10408, EC 4.3.1.29). Catalysed by D-glucosaminate-6-phosphate ammonia-lyase: C2U53_09385.

## Modules complete in this genome
- Glucuronate degradation, glucuronate => pyruvate + glyceraldehyde-3P (M00061)
- Pentose phosphate pathway (Pentose phosphate cycle) (M00004)
- PRPP biosynthesis, ribose-5P => PRPP (M00005)
- Pentose phosphate pathway, oxidative phase, glucose-6P => ribulose-5P (M00006)
- Pentose phosphate pathway, non-oxidative phase, fructose-6P => ribose-5P (M00007)
- Entner-Doudoroff pathway, glucose-6P => glyceraldehyde-3P + pyruvate (M00008)
- Galacturonate degradation, bacteria, galacturonate => pyruvate + glyceraldehyde-3P (M00631)
